Cardiolipin Biosynthesis CL(i-15:0/i-20:0/21:0/24:0) (PW502310)

Organism: Homo sapiens
Category: Metabolic

Reactions among these elements:
1. Dihydroxyacetone phosphate + NADH => Glycerol 3-phosphate + NAD; enzyme: Glycerol-3-phosphate dehydrogenase [NAD(+)], cytoplasmic (GPD1)
2. Isopentadecanoyl-CoA + Glycerol 3-phosphate => Coenzyme A + LysoPA(i-15:0/0:0); enzyme: Glycerol-3-phosphate acyltransferase

Proteins:
Glycerol-3-phosphate dehydrogenase [NAD(+)], cytoplasmic (GPD1, P21695); 1-Acyl-sn-glycerol-3-phosphate acyltransferase epsilon (AGPAT5, Q9NUQ2); Phosphatidate cytidylyltransferase 2 (CDS2, O95674); CDP-diacylglycerol--glycerol-3-phosphate 3-phosphatidyltransferase, mitochondrial (PGS1, Q32NB8); Phosphatidylglycerophosphatase and protein-tyrosine phosphatase 1 (PTPMT1, Q8WUK0); Cardiolipin synthase (CRLS1, Q9UJA2); Glycerol-3-phosphate acyltransferase

Genes in the diagram:
GPAM

Metabolites:
CDP-DG(i-15:0/i-20:0); Coenzyme A; Cytidine monophosphate; Cytidine triphosphate; Dihydroxyacetone phosphate; Glycerol 3-phosphate; Hydrogen Ion; Isoeicosanoyl-CoA; Isopentadecanoyl-CoA; LysoPA(i-15:0/0:0); NAD; NADH; PG(16:0/16:0); Phosphate; Pyrophosphate; Water

Description:
Cardiolipin (CL) is an important component of the inner mitochondrial membrane where it constitutes about 20% of the total lipid composition. It is essential for the optimal function of numerous enzymes that are involved in mitochondrial energy metabolism (Wikipedia). Cardiolipin biosynthesis occurs mainly in the mitochondria, but there also exists an alternative synthesis route for CDP-diacylglycerol that takes place in the endoplasmic reticulum. This second route may supplement this pathway. All membrane-localized enzymes are coloured dark green in the image. First, dihydroxyacetone phosphate (or glycerone phosphate) from glycolysis is used by the cytosolic enzyme glycerol-3-phosphate dehydrogenase [NAD(+)] to synthesize sn-glycerol 3-phosphate. Second, the mitochondrial outer membrane enzyme glycerol-3-phosphate acyltransferase esterifies an acyl-group to the sn-1 position of sn-glycerol 3-phosphate to form 1-acyl-sn-glycerol 3-phosphate (lysophosphatidic acid or LPA). Third, the enzyme 1-acyl-sn-glycerol-3-phosphate acyltransferase converts LPA into phosphatidic acid (PA or 1,2-diacyl-sn-glycerol 3-phosphate) by esterifying an acyl-group to the sn-2 position of the glycerol backbone. PA is then transferred to the inner mitochondrial membrane to continue cardiolipin synthesis. Fourth, magnesium-dependent phosphatidate cytidylyltransferase catalyzes the conversion of PA into CDP-diacylglycerol. Fifth, CDP-diacylglycerol--glycerol-3-phosphate 3-phosphatidyltransferase synthesizes phosphatidylglycerophosphate (PGP). Sixth, phosphatidylglycerophosphatase and protein-tyrosine phosphatase dephosphorylates PGP to form phosphatidylglycerol (PG). Last, cardiolipin synthase catalyzes the synthesis of cardiolipin by transferring a phosphatidyl group from a second CDP-diacylglycerol to PG. It requires a divalent metal cation cofactor.

References:
PMID 16678169, PMID 21173190, PMID 22409430